bin_141 (David-Lee86/min-com-choc): L-leucine biosynthesis
Organism: an organism or community that the file does not name
6 reactions and 1 gene.

reaction | equation | compartment | EC | gene rule | PMID
3-Carboxy-3-hydroxy-4-methylpentanoate 3-methyl-2-oxobutanoate-lyase | acetyl-CoA + 3-methyl-2-oxobutanoate + H2O → (2S)-2-isopropylmalate + coenzyme A + H+ | cytosol | - | - | -
3-isopropylmalate dehydratase | 2-isopropylmaleate + H2O ⇌ (2S)-2-isopropylmalate | cytosol | - | - | -
L-Leucine:2-oxoglutarate aminotransferase | L-leucine + 2-oxoglutarate ⇌ L-glutamate + 4-methyl-2-oxopentanoate | cytosol | - | bin_141_contig3_351568_352764_- | -
3-isopropylmalate dehydratase | (2R,3S)-3-isopropylmalate ⇌ 2-isopropylmaleate + H2O | cytosol | - | - | -
3-Isopropylmalate:NAD+ oxidoreductase | (2R,3S)-3-isopropylmalate + NAD+ → (2S)-2-isopropyl-3-oxosuccinate + NADH + H+ | cytosol | - | - | -
2-Oxo-4-methyl-3-carboxypentanoate decarboxylation | H+ + (2S)-2-isopropyl-3-oxosuccinate → 4-methyl-2-oxopentanoate + CO2 | cytosol | - | - | -